Transport in Lactiplantibacillus plantarum
Subsystem of Lactobacillus plantarum strain L31-1 (Tjmoutinho/Lactobacillus), a genome-scale metabolic model of Lactiplantibacillus plantarum. It holds 108 reactions and 118 genes.
The model file names no subsystems; reactions are grouped by the subsystem or pathway that their identifiers have in BiGG, VMH, KEGG or MetaCyc, so a group may be only a fragment of its pathway.

1. hydrogenase (ubiquinone-8: 2 protons) (rxn10118_c), EC 1.18.99.1
   2 H+ [cytosol] + H2 [cytosol] + Ubiquinone-8 [cytosol] → 2 H+ [extracellular] + Ubiquinol-8 [cytosol]
   Genes: 1590_._150_._peg_._978

2. L-methionine R-oxide transport via ABC system (rxn05614_c)
   H2O [cytosol] + ATP [cytosol] + L-methionine R-oxide [extracellular] → ADP [cytosol] + Phosphate [cytosol] + H+ [cytosol] + L-methionine R-oxide [cytosol]
   Genes: (1590_._150_._peg_._1093 or 1590_._150_._peg_._1606 or 1590_._150_._peg_._2759) and (1590_._150_._peg_._1094 or 1590_._150_._peg_._1604 or 1590_._150_._peg_._2760)

3. Lead (Pb+2) ABC transporter (rxn10344_c)
   H2O [cytosol] + ATP [cytosol] + Pb [cytosol] → ADP [cytosol] + Phosphate [cytosol] + H+ [cytosol] + Pb [extracellular]
   Genes: 1590_._150_._peg_._551 or 1590_._150_._peg_._580 or 1590_._150_._peg_._851

4. glycine transport in/out via proton symport (rxn05582_c), EC 2.A.3.1.-
   Glycine [extracellular] + H+ [extracellular] ⇌ Glycine [cytosol] + H+ [cytosol]
   Genes: 1590_._150_._peg_._1153 or 1590_._150_._peg_._2860 or 1590_._150_._peg_._560

5. oligopeptide-transporting ATPase (rxn05542_c), EC 3.6.3.23, 3.A.1.5.-
   H2O [cytosol] + ATP [cytosol] + L-alanylglycine [extracellular] → ADP [cytosol] + Phosphate [cytosol] + H+ [cytosol] + L-alanylglycine [cytosol]
   Genes: 1590_._150_._peg_._354 or 1590_._150_._peg_._356 or 1590_._150_._peg_._355 or (1590_._150_._peg_._1188 or 1590_._150_._peg_._1208 or 1590_._150_._peg_._2086 or 1590_._150_._peg_._2178 or 1590_._150_._peg_._2179 or 1590_._150_._peg_._358 or 1590_._150_._peg_._523)

6. Dipeptide transport via ABC system (ala-thr) (rxn05545_c), EC 3.A.1.5.-
   H2O [cytosol] + ATP [cytosol] + ala-L-Thr-L [extracellular] → ADP [cytosol] + Phosphate [cytosol] + H+ [cytosol] + ala-L-Thr-L [cytosol]
   Genes: 1590_._150_._peg_._354 or 1590_._150_._peg_._356 or 1590_._150_._peg_._355 or (1590_._150_._peg_._1188 or 1590_._150_._peg_._1208 or 1590_._150_._peg_._2086 or 1590_._150_._peg_._2178 or 1590_._150_._peg_._2179 or 1590_._150_._peg_._358 or 1590_._150_._peg_._523)

7. Dipeptide transport via ABC system (ala-glu) (rxn05541_c), EC 3.A.1.5.-
   H2O [cytosol] + ATP [cytosol] + ala-L-glu-L [extracellular] → ADP [cytosol] + Phosphate [cytosol] + H+ [cytosol] + ala-L-glu-L [cytosol]
   Genes: 1590_._150_._peg_._354 or 1590_._150_._peg_._356 or 1590_._150_._peg_._355 or (1590_._150_._peg_._1188 or 1590_._150_._peg_._1208 or 1590_._150_._peg_._2086 or 1590_._150_._peg_._2178 or 1590_._150_._peg_._2179 or 1590_._150_._peg_._358 or 1590_._150_._peg_._523)

8. salicin transport via PEP:Pyr PTS (rxn05647_c)
   Phosphoenolpyruvate [cytosol] + Salicin [extracellular] ⇌ Pyruvate [cytosol] + Salicin-6P [cytosol]
   Genes: (1590_._150_._peg_._1356 or 1590_._150_._peg_._1746 or 1590_._150_._peg_._1759) and (1590_._150_._peg_._1356 or 1590_._150_._peg_._1746 or 1590_._150_._peg_._1759) and (1590_._150_._peg_._1356 or 1590_._150_._peg_._1746 or 1590_._150_._peg_._1759 or 1590_._150_._peg_._2297) and 1590_._150_._peg_._348

9. D-glucosamine transport via PEP:Pyr PTS (rxn05569_c)
   Phosphoenolpyruvate [cytosol] + GLUM [extracellular] ⇌ Pyruvate [cytosol] + D-Glucosamine phosphate [cytosol]
   Genes: 1590_._150_._peg_._348

10. D-fructose transport via PEP:Pyr PTS (rxn05560_c)
   Phosphoenolpyruvate [cytosol] + D-Fructose [extracellular] ⇌ Pyruvate [cytosol] + D-fructose-1-phosphate [cytosol]
   Genes: (1590_._150_._peg_._1755 or 1590_._150_._peg_._2976) and (1590_._150_._peg_._1755 or 1590_._150_._peg_._2976) and 1590_._150_._peg_._2976 and 1590_._150_._peg_._348

11. mannitol transport via PEP:Pyr PTS (rxn05617_c)
   Phosphoenolpyruvate [cytosol] + D-Mannitol [extracellular] ⇌ Pyruvate [cytosol] + D-mannitol-1-phosphate [cytosol]
   Genes: 1590_._150_._peg_._2205 and 1590_._150_._peg_._2205 and 1590_._150_._peg_._2207 and 1590_._150_._peg_._348

12. maltose transport via PEP:Pyr PTS (rxn05607_c)
   Phosphoenolpyruvate [cytosol] + Maltose [extracellular] ⇌ Pyruvate [cytosol] + maltose-6-phosphate [cytosol]
   Genes: 1590_._150_._peg_._348

13. sucrose transport via PEP:Pyr PTS (rxn05655_c)
   Phosphoenolpyruvate [cytosol] + Sucrose [extracellular] ⇌ Pyruvate [cytosol] + 6-Phosphosucrose [cytosol]
   Genes: (1590_._150_._peg_._1932 or 1590_._150_._peg_._2166) and (1590_._150_._peg_._1932 or 1590_._150_._peg_._2166) and 1590_._150_._peg_._348

14. Galactitol transport via PEP:Pyr PTS (rxn05567_c)
   Phosphoenolpyruvate [cytosol] + Dulcose [extracellular] ⇌ Pyruvate [cytosol] + Galactitol 1-phosphate [cytosol]
   Genes: (1590_._150_._peg_._1255 or 1590_._150_._peg_._1729) and 1590_._150_._peg_._1728 and 1590_._150_._peg_._348

15. N-Acetyl-D-glucosamine transport via PEP:Pyr PTS (rxn05485_c)
   Phosphoenolpyruvate [cytosol] + N-Acetyl-D-glucosamine [extracellular] ⇌ Pyruvate [cytosol] + N-Acetyl-D-glucosamine 6-phosphate [cytosol]
   Genes: (1590_._150_._peg_._2625 or 1590_._150_._peg_._786) and (1590_._150_._peg_._2625 or 1590_._150_._peg_._786) and 1590_._150_._peg_._348

16. arbutin transport via PEP:Pyr PTS (rxn05501_c)
   Phosphoenolpyruvate [cytosol] + Ursin [extracellular] ⇌ Pyruvate [cytosol] + Arbutin-6P [cytosol]
   Genes: (1590_._150_._peg_._1356 or 1590_._150_._peg_._1746 or 1590_._150_._peg_._1759) and (1590_._150_._peg_._1356 or 1590_._150_._peg_._1746 or 1590_._150_._peg_._1759) and (1590_._150_._peg_._1356 or 1590_._150_._peg_._1746 or 1590_._150_._peg_._1759 or 1590_._150_._peg_._2297) and 1590_._150_._peg_._348

17. D-sorbitol transport via PEP:Pyr PTS (rxn10184_c)
   Phosphoenolpyruvate [cytosol] + Sorbitol [extracellular] ⇌ Pyruvate [cytosol] + Sorbitol 6-phosphate [cytosol]
   Genes: 1590_._150_._peg_._1238 and 1590_._150_._peg_._1240 and 1590_._150_._peg_._348

18. D-mannose transport via PEP:Pyr PTS (rxn05610_c)
   Phosphoenolpyruvate [cytosol] + D-Mannose [extracellular] ⇌ Pyruvate [cytosol] + D-mannose-6-phosphate [cytosol]
   Genes: 1590_._150_._peg_._1492 or ((1590_._150_._peg_._1488 or 1590_._150_._peg_._1489 or 1590_._150_._peg_._1494) and (1590_._150_._peg_._1488 or 1590_._150_._peg_._1489 or 1590_._150_._peg_._1494) and 1590_._150_._peg_._1493 and 1590_._150_._peg_._348)

19. D-glucose transport via PEP:Pyr PTS (rxn05226_c)
   D-Glucose [extracellular] + Phosphoenolpyruvate [cytosol] ⇌ Pyruvate [cytosol] + D-glucose-6-phosphate [cytosol]
   Genes: 1590_._150_._peg_._348

20. trehalose transport via PEP:Pyr PTS (rxn02005_c)
   Phosphoenolpyruvate [cytosol] + TRHL [extracellular] ⇌ Pyruvate [cytosol] + Trehalose 6-phosphate [cytosol]
   Genes: (1590_._150_._peg_._1914 or 1590_._150_._peg_._2226 or 1590_._150_._peg_._2227) and (1590_._150_._peg_._1914 or 1590_._150_._peg_._2226 or 1590_._150_._peg_._2227) and 1590_._150_._peg_._348

21. cellobiose transport via PEP:Pyr PTS (rxn05518_c)
   Phosphoenolpyruvate [cytosol] + CELB [extracellular] ⇌ Pyruvate [cytosol] + cellobiose 6-phoshate [cytosol]
   Genes: ((1590_._150_._peg_._1001 or 1590_._150_._peg_._1552 or 1590_._150_._peg_._1673 or 1590_._150_._peg_._1676 or 1590_._150_._peg_._1772 or 1590_._150_._peg_._2003 or 1590_._150_._peg_._2298 or 1590_._150_._peg_._823) and (1590_._150_._peg_._2296 or 1590_._150_._peg_._268)) or (1590_._150_._peg_._2297 or 1590_._150_._peg_._269 or 1590_._150_._peg_._822)

22. Cadmium-translocating P-type ATPase (rxn05516_c), EC 3.6.3.3, 3.6.3.46, 3.A.3.-.-
   H2O [cytosol] + ATP [cytosol] + Cd2+ [cytosol] → ADP [cytosol] + Phosphate [cytosol] + H+ [cytosol] + Cd2+ [extracellular]
   Genes: 1590_._150_._peg_._551 or 1590_._150_._peg_._580 or 1590_._150_._peg_._851

23. ATP phosphohydrolase (glycerol-3-phosphate-importing) (rxn05158_c), EC 3.6.3.20, 7.6.2.j
   H2O [cytosol] + ATP [cytosol] + Glycerol-3-phosphate [extracellular] → ADP [cytosol] + Phosphate [cytosol] + H+ [cytosol] + Glycerol-3-phosphate [cytosol]
   Genes: 1590_._150_._peg_._2246 or 1590_._150_._peg_._2245

24. H2Ot5 (rxn05319_c)
   H2O [cytosol] → H2O [extracellular]

25. Na+/glutamate symport (rxn05298_c)
   L-Glutamate [extracellular] + Na+ [extracellular] ⇌ L-Glutamate [cytosol] + Na+ [cytosol]
   Genes: 1590_._150_._peg_._754

26. oligopeptide-transporting ATPase (rxn05539_c), EC 3.6.3.23, 3.A.1.5.-
   H2O [cytosol] + ATP [cytosol] + Cys-Gly [extracellular] → ADP [cytosol] + Phosphate [cytosol] + H+ [cytosol] + Cys-Gly [cytosol]
   Genes: 1590_._150_._peg_._354 or 1590_._150_._peg_._356 or 1590_._150_._peg_._355 or (1590_._150_._peg_._1188 or 1590_._150_._peg_._1208 or 1590_._150_._peg_._2086 or 1590_._150_._peg_._2178 or 1590_._150_._peg_._2179 or 1590_._150_._peg_._358 or 1590_._150_._peg_._523)

27. D-gluconate transport via proton symport, reversible (rxn05571_c)
   H+ [extracellular] + GLCN [extracellular] ⇌ H+ [cytosol] + GLCN [cytosol]
   Genes: 1590_._150_._peg_._368

28. Ammonia transport via diffusion (rxn05466_c)
   NH3 [extracellular] ⇌ NH3 [cytosol]
   Genes: 1590_._150_._peg_._1617

29. iron (II) transport via ABC system (rxn05555_c)
   H2O [cytosol] + ATP [cytosol] + Fe2+ [extracellular] → ADP [cytosol] + Phosphate [cytosol] + H+ [cytosol] + Fe2+ [cytosol]
   Genes: 1590_._150_._peg_._2355

30. oligopeptide-transporting ATPase (rxn05535_c), EC 3.6.3.23, 3.A.1.5.-
   H2O [cytosol] + ATP [cytosol] + Gly-Met [extracellular] → ADP [cytosol] + Phosphate [cytosol] + H+ [cytosol] + Gly-Met [cytosol]
   Genes: 1590_._150_._peg_._354 or 1590_._150_._peg_._356 or 1590_._150_._peg_._355 or (1590_._150_._peg_._1188 or 1590_._150_._peg_._1208 or 1590_._150_._peg_._2086 or 1590_._150_._peg_._2178 or 1590_._150_._peg_._2179 or 1590_._150_._peg_._358 or 1590_._150_._peg_._523)

31. phosphate-transporting ATPase (rxn05145_c), EC 3.6.3.27, 3.A.1.7.-, 7.3.2.1
   H2O [cytosol] + ATP [cytosol] + Phosphate [extracellular] ⇌ ADP [cytosol] + 2 Phosphate [cytosol] + H+ [cytosol]
   Genes: (1590_._150_._peg_._1402 or 1590_._150_._peg_._1403) and (1590_._150_._peg_._1406 or 1590_._150_._peg_._1416) and 1590_._150_._peg_._1404 and 1590_._150_._peg_._1405

32. nonpolar-amino-acid-transporting ATPase (rxn05219_c), EC 3.6.3.22
   H2O [cytosol] + ATP [cytosol] + L-Methionine [extracellular] → ADP [cytosol] + Phosphate [cytosol] + L-Methionine [cytosol] + H+ [cytosol]
   Genes: (1590_._150_._peg_._1093 or 1590_._150_._peg_._1606 or 1590_._150_._peg_._2759) and (1590_._150_._peg_._1094 or 1590_._150_._peg_._1604 or 1590_._150_._peg_._2760)

33. cytochrome oxidase bo3 (ubiquinol-8: 2.5 protons) (rxn10113_c)
   0.5 O2 [cytosol] + 2.5 H+ [cytosol] + Ubiquinol-8 [cytosol] → H2O [cytosol] + 2.5 H+ [extracellular] + Ubiquinone-8 [cytosol]
   Genes: 1590_._150_._peg_._978 and 1590_._150_._peg_._979

34. Choline ABC transport (rxn05184_c)
   H2O [cytosol] + ATP [cytosol] + Choline sulfate [extracellular] → ADP [cytosol] + Phosphate [cytosol] + H+ [cytosol] + Choline sulfate [cytosol]
   Genes: 1590_._150_._peg_._2479

35. zinc transport via ABC system (rxn05150_c), EC 3.A.1.15.-, 7.2.2.s
   H2O [cytosol] + ATP [cytosol] + Zn2+ [extracellular] → ADP [cytosol] + Phosphate [cytosol] + Zn2+ [cytosol] + H+ [cytosol]
   Genes: 1590_._150_._peg_._1701

36. choline transport via ABC system (rxn05159_c)
   H2O [cytosol] + ATP [cytosol] + Choline [extracellular] → ADP [cytosol] + Phosphate [cytosol] + H+ [cytosol] + Choline [cytosol]
   Genes: 1590_._150_._peg_._2479

37. oligopeptide-transporting ATPase (rxn05533_c), EC 3.6.3.23, 3.A.1.5.-
   H2O [cytosol] + ATP [cytosol] + ala-L-asp-L [extracellular] → ADP [cytosol] + Phosphate [cytosol] + H+ [cytosol] + ala-L-asp-L [cytosol]
   Genes: 1590_._150_._peg_._354 or 1590_._150_._peg_._356 or 1590_._150_._peg_._355 or (1590_._150_._peg_._1188 or 1590_._150_._peg_._1208 or 1590_._150_._peg_._2086 or 1590_._150_._peg_._2178 or 1590_._150_._peg_._2179 or 1590_._150_._peg_._358 or 1590_._150_._peg_._523)

38. Gly-Phe ABC transporters (rxn12850_c), EC 3.A.1.5.-
   H2O [cytosol] + ATP [cytosol] + Gly-Phe [extracellular] → ADP [cytosol] + Phosphate [cytosol] + H+ [cytosol] + Gly-Phe [cytosol]
   Genes: 1590_._150_._peg_._354 or 1590_._150_._peg_._356 or 1590_._150_._peg_._355 or (1590_._150_._peg_._1188 or 1590_._150_._peg_._1208 or 1590_._150_._peg_._2086 or 1590_._150_._peg_._2178 or 1590_._150_._peg_._2179 or 1590_._150_._peg_._358 or 1590_._150_._peg_._523)

39. D-serine transport via proton symport (rxn05649_c), EC 2.A.3.1.-
   H+ [extracellular] + D-Serine [extracellular] ⇌ H+ [cytosol] + D-Serine [cytosol]
   Genes: 1590_._150_._peg_._1153 or 1590_._150_._peg_._2860 or 1590_._150_._peg_._560

40. SERt2 (rxn05307_c), EC 2.A.42.-.-
   L-Serine [extracellular] + H+ [extracellular] ⇌ L-Serine [cytosol] + H+ [cytosol]
   Genes: (1590_._150_._peg_._1153 or 1590_._150_._peg_._2860 or 1590_._150_._peg_._560) or 1590_._150_._peg_._627

41. D-xylose transport in via proton symport (rxn05671_c)
   H+ [extracellular] + Xylose [extracellular] ⇌ H+ [cytosol] + Xylose [cytosol]
   Genes: 1590_._150_._peg_._1595 or 1590_._150_._peg_._939

42. D-methionine transport via ABC system (rxn05183_c), EC 7.4.2.j
   H2O [cytosol] + ATP [cytosol] + D-Methionine [extracellular] → ADP [cytosol] + Phosphate [cytosol] + H+ [cytosol] + D-Methionine [cytosol]
   Genes: (1590_._150_._peg_._1093 or 1590_._150_._peg_._1606 or 1590_._150_._peg_._2759) and (1590_._150_._peg_._1094 or 1590_._150_._peg_._1604 or 1590_._150_._peg_._2760)

43. Butyro-betaine ABC transport (rxn05193_c)
   H2O [cytosol] + ATP [cytosol] + Butyro-betaine [extracellular] → ADP [cytosol] + Phosphate [cytosol] + H+ [cytosol] + Butyro-betaine [cytosol]
   Genes: 1590_._150_._peg_._1632 and 1590_._150_._peg_._1632 and 1590_._150_._peg_._1633

44. Gly-Cys ABC transporters (rxn12848_c), EC 3.A.1.5.-
   H2O [cytosol] + ATP [cytosol] + Gly-Cys [extracellular] → ADP [cytosol] + Phosphate [cytosol] + H+ [cytosol] + Gly-Cys [cytosol]
   Genes: 1590_._150_._peg_._354 or 1590_._150_._peg_._356 or 1590_._150_._peg_._355 or (1590_._150_._peg_._1188 or 1590_._150_._peg_._1208 or 1590_._150_._peg_._2086 or 1590_._150_._peg_._2178 or 1590_._150_._peg_._2179 or 1590_._150_._peg_._358 or 1590_._150_._peg_._523)

45. Xanthine ion-coupled transport (rxn05202_c), EC 2.A.40.-.-
   H+ [extracellular] + XAN [extracellular] ⇌ H+ [cytosol] + XAN [cytosol]
   Genes: 1590_._150_._peg_._333

46. oligopeptide-transporting ATPase (rxn05547_c), EC 3.6.3.23, 3.A.1.5.-
   H2O [cytosol] + ATP [cytosol] + Gly-Gln [extracellular] → ADP [cytosol] + Phosphate [cytosol] + H+ [cytosol] + Gly-Gln [cytosol]
   Genes: 1590_._150_._peg_._354 or 1590_._150_._peg_._356 or 1590_._150_._peg_._355 or (1590_._150_._peg_._1188 or 1590_._150_._peg_._1208 or 1590_._150_._peg_._2086 or 1590_._150_._peg_._2178 or 1590_._150_._peg_._2179 or 1590_._150_._peg_._358 or 1590_._150_._peg_._523)

47. allantoin transport in via proton symport (rxn05682_c)
   H+ [extracellular] + Allantoin [extracellular] ⇌ H+ [cytosol] + Allantoin [cytosol]
   Genes: 1590_._150_._peg_._589

48. riboflavin transport in via proton symport (rxn05645_c)
   H+ [extracellular] + Riboflavin [extracellular] ⇌ H+ [cytosol] + Riboflavin [cytosol]
   Genes: 1590_._150_._peg_._3147

49. D-alanine transport via proton symport (rxn05494_c), EC 2.A.3.1.-
   H+ [extracellular] + D-Alanine [extracellular] ⇌ H+ [cytosol] + D-Alanine [cytosol]
   Genes: (1590_._150_._peg_._1153 or 1590_._150_._peg_._2860 or 1590_._150_._peg_._560) or (1590_._150_._peg_._1153 or 1590_._150_._peg_._2860 or 1590_._150_._peg_._560)

50. cytosine transport in via proton symport (rxn05527_c)
   H+ [extracellular] + Cytosine [extracellular] ⇌ H+ [cytosol] + Cytosine [cytosol]
   Genes: 1590_._150_._peg_._589

51. Na+/malate symporter (rxn05207_c)
   L-Malate [extracellular] + Na+ [extracellular] ⇌ L-Malate [cytosol] + Na+ [cytosol]
   Genes: 1590_._150_._peg_._2056 or 1590_._150_._peg_._959

52. a-ketoglutarate/malate translocator, extracellular (rxn09699_c)
   2-Oxoglutarate [cytosol] + L-Malate [extracellular] ⇌ 2-Oxoglutarate [extracellular] + L-Malate [cytosol]
   Genes: 1590_._150_._peg_._90

53. Transport of a-ketoglutarate, extracellular (rxn05493_c), EC 2.A.1.6.-
   2-Oxoglutarate [extracellular] + H+ [extracellular] ⇌ 2-Oxoglutarate [cytosol] + H+ [cytosol]
   Genes: 1590_._150_._peg_._2056 or 1590_._150_._peg_._959

54. Maltose permease MAL31 (rxn05605_c), EC 2.A.56.-.-
   H+ [extracellular] + L-Malate [extracellular] ⇌ H+ [cytosol] + L-Malate [cytosol]
   Genes: 1590_._150_._peg_._2056 or 1590_._150_._peg_._959

55. Thiamine transporter (rxn09657_c)
   H+ [extracellular] + Thiamin [extracellular] ⇌ H+ [cytosol] + Thiamin [cytosol]
   Genes: 1590_._150_._peg_._589

56. L-lactate reversible transport via proton symport (rxn05602_c)
   H+ [extracellular] + L-Lactate [extracellular] ⇌ H+ [cytosol] + L-Lactate [cytosol]
   Genes: 1590_._150_._peg_._1156

57. L-lysine reversible transport via proton symport (rxn09674_c)
   L-Lysine [extracellular] + H+ [extracellular] ⇌ L-Lysine [cytosol] + H+ [cytosol]
   Genes: 1590_._150_._peg_._915

58. Glycine betaine transport via ABC system (rxn05181_c), EC 3.A.1.12.-
   H2O [cytosol] + ATP [cytosol] + BET [extracellular] → ADP [cytosol] + Phosphate [cytosol] + H+ [cytosol] + BET [cytosol]
   Genes: (1590_._150_._peg_._1632 and 1590_._150_._peg_._1632 and 1590_._150_._peg_._1633) or 1590_._150_._peg_._1633

59. Gly-Try ABC transporters (rxn12851_c), EC 3.A.1.5.-
   H2O [cytosol] + ATP [cytosol] + Gly-Tyr [extracellular] → ADP [cytosol] + Phosphate [cytosol] + H+ [cytosol] + Gly-Tyr [cytosol]
   Genes: 1590_._150_._peg_._354 or 1590_._150_._peg_._356 or 1590_._150_._peg_._355 or (1590_._150_._peg_._1188 or 1590_._150_._peg_._1208 or 1590_._150_._peg_._2086 or 1590_._150_._peg_._2178 or 1590_._150_._peg_._2179 or 1590_._150_._peg_._358 or 1590_._150_._peg_._523)

60. ATP phosphohydrolase (ferric-ion-transporting) (rxn05195_c), EC 3.6.3.30, 7.2.2.e
   H2O [cytosol] + ATP [cytosol] + fe3 [extracellular] → ADP [cytosol] + Phosphate [cytosol] + H+ [cytosol] + fe3 [cytosol]

61. Proton sodium antiport (rxn05209_c)
   H+ [cytosol] + Na+ [extracellular] ⇌ H+ [extracellular] + Na+ [cytosol]
   Genes: (1590_._150_._peg_._1659 or 1590_._150_._peg_._1719 or 1590_._150_._peg_._747) or (1590_._150_._peg_._1338 or 1590_._150_._peg_._2566 or 1590_._150_._peg_._305 or 1590_._150_._peg_._492) or (1590_._150_._peg_._1338 or 1590_._150_._peg_._2566 or 1590_._150_._peg_._305 or 1590_._150_._peg_._492)

62. Nitrate reductase (Menaquinol-8) (rxn10121_c)
   2 H+ [cytosol] + Nitrate [cytosol] + Menaquinol 8 [cytosol] ⇌ H2O [cytosol] + 2 H+ [extracellular] + Nitrite [cytosol] + Menaquinone 8 [cytosol]
   Genes: 1590_._150_._peg_._2385 and 1590_._150_._peg_._2386 and 1590_._150_._peg_._2387 and 1590_._150_._peg_._2388

63. manganese transport in via proton symport (rxn05618_c), EC 2.A.55.-.-
   Mn2+ [extracellular] + H+ [extracellular] → Mn2+ [cytosol] + H+ [cytosol]
   Genes: 1590_._150_._peg_._196 or 1590_._150_._peg_._76 or 1590_._150_._peg_._807

64. cobalt transport in/out via permease (no H+) (rxn10474_c)
   Co2+ [cytosol] ⇌ Co2+ [extracellular]
   Genes: 1590_._150_._peg_._2887 or 1590_._150_._peg_._56

65. Nitrate reductase (Ubiquinol-8) (rxn10120_c), EC 1.7.99.4
   2 H+ [cytosol] + Nitrate [cytosol] + Ubiquinol-8 [cytosol] → H2O [cytosol] + 2 H+ [extracellular] + Nitrite [cytosol] + Ubiquinone-8 [cytosol]
   Genes: 1590_._150_._peg_._2385 and 1590_._150_._peg_._2386 and 1590_._150_._peg_._2387 and 1590_._150_._peg_._2388

66. arsenobetaine transport in via ABC system (rxn05504_c)
   H2O [cytosol] + ATP [cytosol] + ARSENOBETAINE [extracellular] → ADP [cytosol] + Phosphate [cytosol] + H+ [cytosol] + ARSENOBETAINE [cytosol]
   Genes: 1590_._150_._peg_._1632 and 1590_._150_._peg_._1632 and 1590_._150_._peg_._1633

67. L-methionine S-oxide transport via ABC system (rxn05613_c)
   H2O [cytosol] + ATP [cytosol] + L-Methionine S-oxide [extracellular] → ADP [cytosol] + Phosphate [cytosol] + H+ [cytosol] + L-Methionine S-oxide [cytosol]
   Genes: (1590_._150_._peg_._1093 or 1590_._150_._peg_._1606 or 1590_._150_._peg_._2759) and (1590_._150_._peg_._1094 or 1590_._150_._peg_._1604 or 1590_._150_._peg_._2760)

68. Mercury (Hg+2) ABC transporter (rxn10343_c)
   H2O [cytosol] + ATP [cytosol] + Hg2+ [cytosol] → ADP [cytosol] + Phosphate [cytosol] + H+ [cytosol] + Hg2+ [extracellular]
   Genes: 1590_._150_._peg_._551 or 1590_._150_._peg_._580 or 1590_._150_._peg_._851

69. oligopeptide-transporting ATPase (rxn05544_c), EC 3.6.3.23, 3.A.1.5.-
   H2O [cytosol] + ATP [cytosol] + Ala-Leu [extracellular] → ADP [cytosol] + Phosphate [cytosol] + H+ [cytosol] + Ala-Leu [cytosol]
   Genes: 1590_._150_._peg_._354 or 1590_._150_._peg_._356 or 1590_._150_._peg_._355 or (1590_._150_._peg_._1188 or 1590_._150_._peg_._1208 or 1590_._150_._peg_._2086 or 1590_._150_._peg_._2178 or 1590_._150_._peg_._2179 or 1590_._150_._peg_._358 or 1590_._150_._peg_._523)

70. oligopeptide-transporting ATPase (rxn05537_c), EC 3.6.3.23
   H2O [cytosol] + ATP [cytosol] + gly-asp-L [extracellular] → ADP [cytosol] + Phosphate [cytosol] + H+ [cytosol] + gly-asp-L [cytosol]
   Genes: 1590_._150_._peg_._354 or 1590_._150_._peg_._356 or 1590_._150_._peg_._355 or (1590_._150_._peg_._1188 or 1590_._150_._peg_._1208 or 1590_._150_._peg_._2086 or 1590_._150_._peg_._2178 or 1590_._150_._peg_._2179 or 1590_._150_._peg_._358 or 1590_._150_._peg_._523)

71. cytochrome oxidase bd (menaquinol-8: 2 protons) (rxn10806_c)
   0.5 O2 [cytosol] + 2 H+ [cytosol] + Menaquinol 8 [cytosol] → H2O [cytosol] + 2 H+ [extracellular] + Menaquinone 8 [cytosol]
   Genes: 1590_._150_._peg_._978 or 1590_._150_._peg_._979

72. monosaccharide-transporting ATPase (rxn05160_c), EC 3.6.3.17
   H2O [cytosol] + ATP [cytosol] + D-Ribose [extracellular] → ADP [cytosol] + Phosphate [cytosol] + H+ [cytosol] + D-Ribose [cytosol]
   Genes: 1590_._150_._peg_._1234

73. Hypoxanthine ion-coupled transport (rxn05201_c)
   H+ [extracellular] + HYXN [extracellular] ⇌ H+ [cytosol] + HYXN [cytosol]
   Genes: 1590_._150_._peg_._156 or 1590_._150_._peg_._335

74. Crotono-betaine ABC transport (rxn05192_c)
   H2O [cytosol] + ATP [cytosol] + crotonobetaine [extracellular] → ADP [cytosol] + Phosphate [cytosol] + H+ [cytosol] + crotonobetaine [cytosol]
   Genes: 1590_._150_._peg_._1632 and 1590_._150_._peg_._1632 and 1590_._150_._peg_._1633

75. Dipeptide transport via ABC system (gly-pro-L) (rxn05538_c), EC 3.A.1.5.-
   H2O [cytosol] + ATP [cytosol] + gly-pro-L [extracellular] → ADP [cytosol] + Phosphate [cytosol] + H+ [cytosol] + gly-pro-L [cytosol]
   Genes: 1590_._150_._peg_._354 or 1590_._150_._peg_._356 or 1590_._150_._peg_._355 or (1590_._150_._peg_._1188 or 1590_._150_._peg_._1208 or 1590_._150_._peg_._2086 or 1590_._150_._peg_._2178 or 1590_._150_._peg_._2179 or 1590_._150_._peg_._358 or 1590_._150_._peg_._523)

76. Gly-Leu ABC transporters (rxn12849_c), EC 3.A.1.5.-
   H2O [cytosol] + ATP [cytosol] + Gly-Leu [extracellular] → ADP [cytosol] + Phosphate [cytosol] + H+ [cytosol] + Gly-Leu [cytosol]
   Genes: 1590_._150_._peg_._354 or 1590_._150_._peg_._356 or 1590_._150_._peg_._355 or (1590_._150_._peg_._1188 or 1590_._150_._peg_._1208 or 1590_._150_._peg_._2086 or 1590_._150_._peg_._2178 or 1590_._150_._peg_._2179 or 1590_._150_._peg_._358 or 1590_._150_._peg_._523)

77. Biotin ABC transporter (rxn05223_c)
   H2O [cytosol] + ATP [cytosol] + BIOT [extracellular] → ADP [cytosol] + Phosphate [cytosol] + H+ [cytosol] + BIOT [cytosol]
   Genes: 1590_._150_._peg_._1600

78. ABC-type manganese permease complex (rxn05149_c), EC 3.6.3.35, 3.A.1.15.-, 7.2.2.c
   H2O [cytosol] + ATP [cytosol] + Mn2+ [extracellular] → ADP [cytosol] + Phosphate [cytosol] + Mn2+ [cytosol] + H+ [cytosol]
   Genes: 1590_._150_._peg_._82 and 1590_._150_._peg_._83 and 1590_._150_._peg_._84

79. O2 transport via diffusion (rxn05468_c)
   O2 [extracellular] ⇌ O2 [cytosol]

80. Dipeptide transport via ABC system (gly-glu) (rxn05534_c)
   H2O [cytosol] + ATP [cytosol] + gly-glu-L [extracellular] → ADP [cytosol] + Phosphate [cytosol] + H+ [cytosol] + gly-glu-L [cytosol]
   Genes: 1590_._150_._peg_._354 or 1590_._150_._peg_._356 or 1590_._150_._peg_._355 or (1590_._150_._peg_._1188 or 1590_._150_._peg_._1208 or 1590_._150_._peg_._2086 or 1590_._150_._peg_._2178 or 1590_._150_._peg_._2179 or 1590_._150_._peg_._358 or 1590_._150_._peg_._523)

81. oligopeptide-transporting ATPase (rxn05540_c), EC 3.6.3.23, 3.A.1.5.-
   H2O [cytosol] + ATP [cytosol] + Ala-Gln [extracellular] → ADP [cytosol] + Phosphate [cytosol] + H+ [cytosol] + Ala-Gln [cytosol]
   Genes: 1590_._150_._peg_._354 or 1590_._150_._peg_._356 or 1590_._150_._peg_._355 or (1590_._150_._peg_._1188 or 1590_._150_._peg_._1208 or 1590_._150_._peg_._2086 or 1590_._150_._peg_._2178 or 1590_._150_._peg_._2179 or 1590_._150_._peg_._358 or 1590_._150_._peg_._523)

82. Uracil permease (rxn05197_c), EC 2.A.40.-.-
   H+ [extracellular] + Uracil [extracellular] ⇌ H+ [cytosol] + Uracil [cytosol]
   Genes: 1590_._150_._peg_._589 or 1590_._150_._peg_._2742

83. ATP phosphohydrolase (polar-amino-acid-importing) (rxn05155_c), EC 3.6.3.21, 7.4.2.1
   H2O [cytosol] + ATP [cytosol] + L-Glutamine [extracellular] → ADP [cytosol] + Phosphate [cytosol] + L-Glutamine [cytosol] + H+ [cytosol]
   Genes: 1590_._150_._peg_._1362

84. Dipeptide transport via ABC system (met-ala) (rxn05536_c), EC 3.A.1.5.-
   H2O [cytosol] + ATP [cytosol] + met-L-ala-L [extracellular] → ADP [cytosol] + Phosphate [cytosol] + H+ [cytosol] + met-L-ala-L [cytosol]
   Genes: 1590_._150_._peg_._354 or 1590_._150_._peg_._356 or 1590_._150_._peg_._355 or (1590_._150_._peg_._1188 or 1590_._150_._peg_._1208 or 1590_._150_._peg_._2086 or 1590_._150_._peg_._2178 or 1590_._150_._peg_._2179 or 1590_._150_._peg_._358 or 1590_._150_._peg_._523)

85. Dipeptide transport via ABC system (gly-asn) (rxn05546_c), EC 3.A.1.5.-
   H2O [cytosol] + ATP [cytosol] + gly-asn-L [extracellular] → ADP [cytosol] + Phosphate [cytosol] + H+ [cytosol] + gly-asn-L [cytosol]
   Genes: 1590_._150_._peg_._354 or 1590_._150_._peg_._356 or 1590_._150_._peg_._355 or (1590_._150_._peg_._1188 or 1590_._150_._peg_._1208 or 1590_._150_._peg_._2086 or 1590_._150_._peg_._2178 or 1590_._150_._peg_._2179 or 1590_._150_._peg_._358 or 1590_._150_._peg_._523)

86. Potassium uptake (rxn05206_c), EC 1.A.1.-.-
   K+ [extracellular] ⇌ K+ [cytosol]
   Genes: 1590_._150_._peg_._2841

87. oligopeptide-transporting ATPase (rxn05543_c), EC 3.6.3.23, 3.A.1.5.-
   H2O [cytosol] + ATP [cytosol] + Ala-His [extracellular] → ADP [cytosol] + Phosphate [cytosol] + H+ [cytosol] + Ala-His [cytosol]
   Genes: 1590_._150_._peg_._354 or 1590_._150_._peg_._356 or 1590_._150_._peg_._355 or (1590_._150_._peg_._1188 or 1590_._150_._peg_._1208 or 1590_._150_._peg_._2086 or 1590_._150_._peg_._2178 or 1590_._150_._peg_._2179 or 1590_._150_._peg_._358 or 1590_._150_._peg_._523)

88. thiamine transport via ABC system (rxn05177_c), EC 7.6.2.p
   H2O [cytosol] + ATP [cytosol] + Thiamin [extracellular] → ADP [cytosol] + Phosphate [cytosol] + H+ [cytosol] + Thiamin [cytosol]
   Genes: 1590_._150_._peg_._2194 and 1590_._150_._peg_._2195

89. Myo-inositol transporter 1 (rxn05593_c)
   H+ [extracellular] + L-Inositol [extracellular] ⇌ H+ [cytosol] + L-Inositol [cytosol]
   Genes: 1590_._150_._peg_._1247

90. CO2 transporter via diffusion (rxn05467_c)
   CO2 [extracellular] ⇌ CO2 [cytosol]

91. NADH dehydrogenase (demethylmenaquinone-8 & 2.8 protons) (rxn10124_c), EC 1.6.5.3
   NAD [cytosol] + 2.8 H+ [extracellular] + 2-Demethylmenaquinol 8 [cytosol] → NADH [cytosol] + 3.8 H+ [cytosol] + 2-Demethylmenaquinone 8 [cytosol]

92. chlorideion transport out via diffusion (rxn10473_c)
   Cl- [extracellular] → Cl- [cytosol]

93. Pantothenate sodium symporter (rxn10180_c)
   PAN [extracellular] + Na+ [extracellular] → PAN [cytosol] + Na+ [cytosol]

94. Octadecanoate transport via proton symport (rxn10161_c)
   H+ [extracellular] + ocdca [extracellular] → H+ [cytosol] + ocdca [cytosol]

95. Branched chain amino acid:H+ symporter (Isoleucine) (rxn05244_c)
   H+ [extracellular] + L-Isoleucine [extracellular] → H+ [cytosol] + L-Isoleucine [cytosol]

96. folate transport via proton simport (rxn05255_c)
   H+ [extracellular] + Folate [extracellular] → H+ [cytosol] + Folate [cytosol]

97. sulfate transport in via proton symport (rxn05651_c), EC 2.A.53.-.-
   Sulfate [extracellular] + H+ [extracellular] → Sulfate [cytosol] + H+ [cytosol]

98. ATP-dependent permease AUS1 (rxn12860_c)
   Lanosterol [extracellular] → Lanosterol [cytosol]

99. Heme transport via ABC system (rxn05148_c)
   H2O [cytosol] + ATP [cytosol] + Heme [extracellular] → ADP [cytosol] + Phosphate [cytosol] + Heme [cytosol] + H+ [cytosol]

100. calcium transport in/out via proton antiporter (rxn05514_c), EC 2.A.19.-.-
   Ca2+ [extracellular] + H+ [cytosol] → Ca2+ [cytosol] + H+ [extracellular]

101. Menaquinone transport (rxn12664_c)
   Menaquinone 7 [extracellular] → Menaquinone 7 [cytosol]

102. NMN permease (rxn10181_c)
   Nicotinamide ribonucleotide [extracellular] → Nicotinamide ribonucleotide [cytosol]

103. spermidine transport via ABC system (rxn05175_c), EC 3.6.3.31
   H2O [cytosol] + ATP [cytosol] + Spermidine [extracellular] → ADP [cytosol] + Phosphate [cytosol] + H+ [cytosol] + Spermidine [cytosol]

104. L-valine transport in via proton symport (rxn05669_c)
   H+ [extracellular] + L-Valine [extracellular] → H+ [cytosol] + L-Valine [cytosol]

105. Copper transport via ABC system (rxn10481_c)
   H2O [cytosol] + ATP [cytosol] + Cu2+ [extracellular] → ADP [cytosol] + Phosphate [cytosol] + Cu2+ [cytosol] + H+ [cytosol]
   Genes: 1590_._150_._peg_._551 or 1590_._150_._peg_._580 or 1590_._150_._peg_._851

106. Copper-transporting ATPase (rxn05528_c), EC 3.6.3.-, 3.6.3.4, 3.A.3.-.-
   H2O [cytosol] + ATP [cytosol] + Cu2+ [cytosol] → ADP [cytosol] + Phosphate [cytosol] + Cu2+ [extracellular] + H+ [cytosol]
   Genes: 1590_._150_._peg_._551 or 1590_._150_._peg_._580 or 1590_._150_._peg_._851

107. Mg2+-importing ATPase (rxn10571_c), EC 3.6.3.2, 7.2.2.m
   H2O [cytosol] + ATP [cytosol] + Mg [extracellular] → ADP [cytosol] + Phosphate [cytosol] + H+ [cytosol] + Mg [cytosol]

108. magnesium transport in/out via permease (no H+) (rxn05616_c), EC 1.A.35.-.-
   Mg [cytosol] ⇌ Mg [extracellular]
   Genes: 1590_._150_._peg_._2887 or 1590_._150_._peg_._56

Genes: 1590_._150_._peg_._978, 1590_._150_._peg_._1093, 1590_._150_._peg_._1606, 1590_._150_._peg_._2759, 1590_._150_._peg_._1094, 1590_._150_._peg_._1604, 1590_._150_._peg_._2760, 1590_._150_._peg_._551, 1590_._150_._peg_._580, 1590_._150_._peg_._851, 1590_._150_._peg_._1153, 1590_._150_._peg_._2860, 1590_._150_._peg_._560, 1590_._150_._peg_._354, 1590_._150_._peg_._356, 1590_._150_._peg_._355, 1590_._150_._peg_._1188, 1590_._150_._peg_._1208, 1590_._150_._peg_._2086, 1590_._150_._peg_._2178, 1590_._150_._peg_._2179, 1590_._150_._peg_._358, 1590_._150_._peg_._523, 1590_._150_._peg_._1356, 1590_._150_._peg_._1746, 1590_._150_._peg_._1759, 1590_._150_._peg_._2297, 1590_._150_._peg_._348, 1590_._150_._peg_._1755, 1590_._150_._peg_._2976, 1590_._150_._peg_._2246, 1590_._150_._peg_._2245, 1590_._150_._peg_._754, 1590_._150_._peg_._2205, 1590_._150_._peg_._2207, 1590_._150_._peg_._368, 1590_._150_._peg_._1617, 1590_._150_._peg_._2355, 1590_._150_._peg_._1402, 1590_._150_._peg_._1403, 1590_._150_._peg_._1406, 1590_._150_._peg_._1416, 1590_._150_._peg_._1404, 1590_._150_._peg_._1405, 1590_._150_._peg_._979, 1590_._150_._peg_._2479, 1590_._150_._peg_._1701, 1590_._150_._peg_._1932, 1590_._150_._peg_._2166, 1590_._150_._peg_._1255, 1590_._150_._peg_._1729, 1590_._150_._peg_._1728, 1590_._150_._peg_._627, 1590_._150_._peg_._1595, 1590_._150_._peg_._939, 1590_._150_._peg_._2625, 1590_._150_._peg_._786, 1590_._150_._peg_._1632, 1590_._150_._peg_._1633, 1590_._150_._peg_._333, 1590_._150_._peg_._589, 1590_._150_._peg_._3147, 1590_._150_._peg_._1238, 1590_._150_._peg_._1240, 1590_._150_._peg_._90, 1590_._150_._peg_._2056, 1590_._150_._peg_._959, 1590_._150_._peg_._1492, 1590_._150_._peg_._1488, 1590_._150_._peg_._1489, 1590_._150_._peg_._1494, 1590_._150_._peg_._1493, 1590_._150_._peg_._1156, 1590_._150_._peg_._915, 1590_._150_._peg_._1659, 1590_._150_._peg_._1719, 1590_._150_._peg_._747, 1590_._150_._peg_._1338, 1590_._150_._peg_._2566, 1590_._150_._peg_._305, 1590_._150_._peg_._492, 1590_._150_._peg_._2385, 1590_._150_._peg_._2386, 1590_._150_._peg_._2387, 1590_._150_._peg_._2388, 1590_._150_._peg_._196, 1590_._150_._peg_._76, 1590_._150_._peg_._807, 1590_._150_._peg_._2887, 1590_._150_._peg_._56, 1590_._150_._peg_._1914, 1590_._150_._peg_._2226, 1590_._150_._peg_._2227, 1590_._150_._peg_._1234, 1590_._150_._peg_._156, 1590_._150_._peg_._335, 1590_._150_._peg_._1600, 1590_._150_._peg_._82, 1590_._150_._peg_._83, 1590_._150_._peg_._84, 1590_._150_._peg_._2742, 1590_._150_._peg_._1362, 1590_._150_._peg_._2841, 1590_._150_._peg_._2194, 1590_._150_._peg_._2195, 1590_._150_._peg_._1001, 1590_._150_._peg_._1552, 1590_._150_._peg_._1673, 1590_._150_._peg_._1676, 1590_._150_._peg_._1772, 1590_._150_._peg_._2003, 1590_._150_._peg_._2298, 1590_._150_._peg_._823, 1590_._150_._peg_._2296, 1590_._150_._peg_._268, 1590_._150_._peg_._269, 1590_._150_._peg_._822, 1590_._150_._peg_._1247